# Cardiolipin Biosynthesis CL(10:0/16:1(11Z)/18:0/20:0) (PW005368)

Organism: Saccharomyces cerevisiae S288C
Source: YMDB

## Reactions of these enzymes among the pathway's metabolites
1. PA(10:0/16:1(11Z)) + Hydrogen Ion + Cytidine triphosphate => Pyrophosphate + CDP-DG(10:0/16:1(11Z)); enzyme: Phosphatidate cytidylyltransferase (CDS1), Phosphatidate cytidylyltransferase, mitochondrial (TAM41)
2. CDP-DG(10:0/16:1(11Z)) + Glycerol 3-phosphate => PGP(16:0/16:0) + Hydrogen Ion + Cytidine monophosphate; enzyme: CDP-diacylglycerol--glycerol-3-phosphate 3-phosphatidyltransferase (PGS1)
3. PGP(16:0/16:0) + water => phosphate + PG(16:0/16:0); enzyme: Phosphatidylglycerophosphatase GEP4, mitochondrial (GEP4)
4. PG(16:0/16:0) + CDP-DG(18:0/20:0) => Cytidine monophosphate + Hydrogen Ion + CL(10:0/16:1(11Z)/18:0/20:0); enzyme: Cardiolipin synthase (CRD1)
5. CL(10:0/16:1(11Z)/18:0/20:0) => 1-MLCL(0:0/16:0/16:0/16:0); enzyme: Cld1p (N1P9W4)
6. 2-MLCL(16:0/16:0/16:0/0:0) => CL(10:0/16:1(11Z)/18:0/20:0); enzyme: Taz1p (N1NWI7)

## Proteins
Probable 1-acyl-sn-glycerol-3-phosphate acyltransferase (SLC1, YDL052C, P33333); Glycerol-3-phosphate O-acyltransferase 1 (GPT1, YBL011W, P32784); Glycerol-3-phosphate O-acyltransferase 2 (GPT2, YKR067W, P36148); Lysophospholipid acyltransferase (ALE1, YOR175C, Q08548); CDP-diacylglycerol--glycerol-3-phosphate 3-phosphatidyltransferase (PGS1, YCL004W, P25578); Phosphatidate cytidylyltransferase (CDS1, YBR029C, P38221); Cardiolipin synthase (CRD1, YDL142C, Q07560); Lipase 5 (TGL5, YOR081C, Q12043); Lipase 4 (TGL4, YKR089C, P36165); Phosphatidylglycerophosphatase GEP4, mitochondrial (GEP4, YHR100C, P38812); Taz1p (N1NWI7); Cld1p (N1P9W4); Mitochondrial distribution and morphology protein 35 (MDM35, YKL053C-A, O60200); Mitochondrial distribution and morphology protein 10 (MDM10, YAL010C, P18409); Maintenance of mitochondrial morphology protein 1 (MMM1, YLL006W, P41800); Mitochondrial distribution and morphology protein 34 (MDM34, YGL219C, P53083); Phosphatidate cytidylyltransferase, mitochondrial (TAM41, YGR046W, P53230); Protein UPS1, mitochondrial (UPS1, YLR193C, Q05776); Lysophosphatidic acid:oleoyl-CoA acyltransferase 1 (LOA1, YPR139C, Q06508); Mitochondrial distribution and morphology protein 12 (MDM12, YOL009C, Q92328)

## Metabolites
Coenzyme A; Glycerol 3-phosphate; Pyrophosphate; LPA(16:0/0:0); Cytidine triphosphate; Palmityl-CoA; Dihydroxyacetone phosphate; Cytidine monophosphate; NADPH; NADP; hexadec-2-enoyl-CoA; palmitoyl-CoA; hydron; water; phosphate; PA(16:0/16:1(9Z)); CL(10:0/16:1(11Z)/18:0/20:0); 1-MLCL(0:0/16:0/16:0/16:0); 2-MLCL(16:0/16:0/16:0/0:0); CDP-DG(10:0/16:1(11Z)); CDP-DG(18:0/20:0); PA(10:0/16:1(11Z)); PGP(16:0/16:0); PG(16:0/16:0); Glycerone phosphate